Purine metabolism in an organism or community that the file does not name
Subsystem of S91_minglc_871_04-11-2021 (andreas-wagner-uzh/community-assembly-2022), a genome-scale metabolic model of an organism or community that the file does not name. It holds 17 reactions.
The model file names no subsystems; reactions are grouped by the subsystem or pathway that their identifiers have in BiGG, VMH, KEGG or MetaCyc, so a group may be only a fragment of its pathway.

reaction | equation | compartment | EC | gene rule | PMID
R04209: 1-(5-Phospho-D-ribosyl)-5-amino-4-imidazolecarboxylate carboxy-lyase | 5aizc <-> CO2 + air | cytosol | - | - | -
R04732: rxn03235 | 5-Amino-4-imidazole carboxylate -> CO2 + Aminoimidazole | cytosol | - | - | -
R00328: GDP phosphohydrolase | H2O + gdp -> Phosphate + GMP | cytosol | - | - | -
R01232: P1,P4-Bis(5'-nucleosyl)-tetraphosphate nucleotidohydrolase | GTP + GMP -> H2O + gp4g | cytosol | - | - | -
R01676: Guanine aminohydrolase | H2O + gua -> NH3 + xan | cytosol | - | - | -
R02141: rxn01543 | H2O + xan -> 5-Ureido-4-imidazole carboxylate | cytosol | - | - | -
R02556: Deoxyadenosine aminohydrolase | H2O + dad-2 <-> NH3 + Deoxyinosine | cytosol | - | - | -
R00122: ATP pyrophosphohydrolase | H2O + ADP -> Phosphate + AMP | cytosol | - | - | -
R01244: Adenine aminohydrolase | H2O + Adenine -> NH3 + HYXN | cytosol | - | - | -
R01769: Hypoxanthine:oxygen oxidoreductase | H2O + O2 + HYXN -> H2O2 + xan | cytosol | - | - | -
R02106: Urate:oxygen oxidoreductase | H2O + O2 + urate -> H2O2 + 5-Hydroxyisourate | cytosol | - | - | -
R06601: 5-Hydroxyisourate amidohydrolase | H2O + 5-Hydroxyisourate -> 5-Hydroxy-2-oxo-4-ureido-2,5-dihydro-1H-imidazole-5-carboxylate | cytosol | - | - | -
R06604: rxn04456 | 5-Hydroxy-2-oxo-4-ureido-2,5-dihydro-1H-imidazole-5-carboxylate -> CO2 + (S)-(+)-allantoin | cytosol | - | - | -
R02425: (S)(+)-Allantoin amidohydrolase | H2O + (S)-(+)-allantoin <-> alltt | cytosol | - | - | -
R02422: Allantoate amidinohydrolase | H2O + alltt <-> urea + urdglyc | cytosol | - | - | -
R00776: (-)-Ureidoglycolate urea-lyase | urdglyc <-> glx + urea | cytosol | - | - | -
R00184: P1,P4-Bis(5'-adenosyl) tetraphosphate nucleotidohydrolase | H2O + AppppA -> ATP + AMP | cytosol | - | - | -